Tyrosine metabolism in Roseburia inulinivorans (metagenomic species pangenome msp_0072)
Subsystem of Gut microbiome atlas model msp_0072, a genome-scale metabolic model of Roseburia inulinivorans (metagenomic species pangenome msp_0072). It holds 7 reactions.
The model file names no subsystems; reactions are grouped by the subsystem or pathway that their identifiers have in BiGG, VMH, KEGG or MetaCyc, so a group may be only a fragment of its pathway.

1. S-Adenosyl-L-methionine:catechol O-methyltransferase, EC 2.1.1.6
   S-Adenosyl-L-methionine + Arterenol => S-Adenosyl-homocysteine + H+ + L-Normetanephrine  (cytosol)

2. S-Adenosyl-L-methionine:catechol O-methyltransferase, EC 2.1.1.6
   S-Adenosyl-L-methionine + Homoprotocatechuate <=> S-Adenosyl-homocysteine + H+ + Homovanillate  (cytosol)

3. S-Adenosyl-L-methionine:catechol O-methyltransferase, EC 2.1.1.6
   S-Adenosyl-L-methionine + Dihydroxymandelic acid <=> S-Adenosyl-homocysteine + H+ + Vanillylmandelic acid  (cytosol)

4. S-Adenosyl-L-methionine:catechol O-methyltransferase, EC 2.1.1.6
   S-Adenosyl-L-methionine + L-Adrenaline => S-Adenosyl-homocysteine + H+ + L-Metanephrine  (cytosol)

5. S-Adenosyl-L-methionine:catechol O-methyltransferase, EC 2.1.1.6
   S-Adenosyl-L-methionine + Dopamine => S-Adenosyl-homocysteine + H+ + 3-Methoxytyramine  (cytosol)

6. 3,4-Dihydroxyphenylethyleneglycol:NAD+ oxidoreductase, EC 1.1.1.1
   NADH + H+ + 3,4-Dihydroxymandelaldehyde => NAD + 3,4-Dihydroxyphenylethyleneglycol  (cytosol)

7. S-Adenosyl-L-methionine:catechol O-methyltransferase, EC 2.1.1.6
   S-Adenosyl-L-methionine + 3,4-Dihydroxyphenylethyleneglycol => S-Adenosyl-homocysteine + H+ + 3-Methoxy-4-hydroxyphenylethyleneglycol  (cytosol)